Arginine and proline metabolism in Clostridium botulinum CDC_1436
Subsystem of 1408283.5 (emmamglass/PATHGENN), a genome-scale metabolic model of Clostridium botulinum CDC_1436. It holds 25 reactions and 53 genes.
The model file names no subsystems; reactions are grouped by the subsystem or pathway that their identifiers have in BiGG, VMH, KEGG or MetaCyc, so a group may be only a fragment of its pathway.
Identifiers like bun:Bun01g_24870 are KEGG genes, often of other species, which seem to stand in for this genome's matching genes.

1. Acetyl-Coa:Putrescine N-Acetyltransferase (rxn00855_c), EC 2.3.1.57
   Putrescine + Acetyl-CoA → N-Acetylputrescine + CoA + H+  (cytosol)
   Genes: bun:Bun01g_24870 or cbi:CLJ_B2137 or paln:B0W48_16205 or cbv:U729_2398 or kpf:IX53_01195 or bsan:CHH28_07110 or vir:X953_07010 or jpo:G7058_08700 or cbi:CLJ_B1215 or sbx:CA265_07995 or cat:CA2559_12768

2. N-Acetylputrescine:oxygen (rxn31997_c), EC 1.4.3.4
   H2O + O2 + N-Acetylputrescine → N4-Acetylaminobutanal + NH3 + H2O2  (cytosol)
   Genes: cbi:CLJ_B1237

3. N4-Acetylaminobutanal:NAD+ oxidoreductase (rxn33696_c), EC 1.2.1.3
   H2O + NAD + N4-Acetylaminobutanal ⇌ 4-Acetamidobutanoate + NADH + 2 H+  (cytosol)
   Genes: cbi:CLJ_B1148

4. ARGININE-DEIMINASE-RXN (rxn33448_c), EC 3.5.3.6
   L-Arginine + H2O → Citrulline + NH3  (cytosol)
   Genes: cbi:CLJ_B1694 or cbi:CLJ_B0099

5. L-erythro-4-Hydroxyglutamate:2-oxoglutarate aminotransferase (rxn32253_c), EC 2.6.1.1, 2.6.1.23
   (2S,4R)-2-amino-4-hydroxypentanedioate + 2-Oxoglutarate ⇌ (2R)-2-hydroxy-4-oxopentanedioate + L-Glutamate  (cytosol)
   Genes: cbi:CLJ_B1982 or cbi:CLJ_B1059 or pho:PH0771 or pbs:Plabr_3956 or cbi:CLJ_B2623

6. Amino-Acid N-Acetyltransferase (rxn33610_c), EC 2.3.1.1
   Acetyl-CoA + L-Glutamate → N-Acetyl-L-glutamate + CoA + H+  (cytosol)
   Genes: ade:Adeh_1022 or dsy:DSY1415 or bsr:I33_2140

7. 5-Aminopentanoate:lipoate oxidoreductase (cyclizing) (rxn15368_c), EC 1.21.4.1
   (R)-Lipoic acid + 5-Aminopentanoate ⇌ Dihydrolipoate + D-Proline  (cytosol)
   Genes: cba:CLB_2328 or ccha:ELD05_12230 or cbi:CLJ_B2707 or cbi:CLJ_B2691 or egv:EGCR1_17760 or toc:Toce_1679 or cbb:CLD_2158 or cbi:CLJ_B2705 or vao:FA707_05395

8. rxn05124 (rxn05124_c), EC 1.4.3.-, 1.4.3.M3
   gamma-L-Glutamylputrescine + H2O + O2 → gamma-glutamyl-gamma-butyraldehyde + NH3 + H2O2  (cytosol)
   Genes: bac:BamMC406_5161 or btt:HD73_0482

9. Creatinine iminohydrolase (rxn02090_c), EC 3.5.4.1, 3.5.4.21
   Creatinine + H2O + H+ ⇌ N-Methylhydantoin + NH3  (cytosol)
   Genes: loki:Lokiarch_40350 or cbi:CLJ_B2277 or nma:NMA1129

10. Carbamoyl-phosphate:L-ornithine carbamoyltransferase (rxn28051_c), EC 2.1.3.3
   Ornithine + Carbamoylphosphate → Phosphate + H+ + Citrulline  (cytosol)
   Genes: cbi:CLJ_B2823

11. 4-Guanidinobutanamide amidohydrolase (rxn38142_c), EC 3.5.1.4
   4-Guanidinobutanamide + H2O → 4-Guanidinobutanoate + NH3  (cytosol)
   Genes: lagg:B0E33_10030

12. carbamoyl-phosphate:N2-acetyl-L-ornithine carbamoyltransferase (rxn05012_c), EC 2.1.3.9
   N-Acetylornithine + Carbamoylphosphate → N-Acetyl-L-citrulline + Phosphate + H+  (cytosol)
   Genes: bpj:B2904_orf2101

13. HPROa (rxn30397_c), EC 1.5.1.2
   trans-4-Hydroxy-L-proline + NAD ⇌ 3-Hydroxy-L-1-pyrroline-5-carboxylate + NADH + 2 H+  (cytosol)
   Genes: cbi:CLJ_B3454 or fpla:A4U99_07255

14. L-hydroxyproline dehydrogenase (NADP) (rxn30398_c), EC 1.5.1.2
   NADP + trans-4-Hydroxy-L-proline ⇌ NADPH + 2 H+ + 3-Hydroxy-L-1-pyrroline-5-carboxylate  (cytosol)
   Genes: cbi:CLJ_B3454 or fpla:A4U99_07255

15. 4-Aminobutyraldehyde:NAD+ oxidoreductase (rxn33132_c), EC 1.2.1.3
   4-Aminobutanal + H2O + NADP ⇌ GABA + NADPH + 2 H+  (cytosol)
   Genes: cbi:CLJ_B1148

16. 1-pyrroline dehydrogenase (rxn30209_c), EC 1.2.1.-, 1.2.1.19, 1.2.1.3
   H2O + NAD + 4-Aminobutanal ⇌ NADH + 2 H+ + GABA  (cytosol)
   Genes: cbi:CLJ_B1148

17. L-Ornithine Ammonia-Lyase (Cyclizing; L-Proline-Forming) (rxn00471_c), EC 4.3.1.12
   Ornithine → L-Proline + NH3  (cytosol)
   Genes: cbi:CLJ_B2805

18. Proline Racemase (rxn00933_c), EC 5.1.1.4
   L-Proline → D-Proline  (cytosol)
   Genes: hdi:HDIA_0807 or apra:G3A50_21160 or cbi:CLJ_B2701

19. 1-pyrroline-5-carboxylate reductase (rxn38909_c), EC 1.5.1.2
   NADP + L-Proline ⇌ 1-Pyrroline-5-carboxylate + NADPH + 2 H+  (cytosol)
   Genes: cbi:CLJ_B3454 or fpla:A4U99_07255

20. 1-pyrroline-5-carboxylate reductase (rxn38910_c), EC 1.5.1.2
   NAD + L-Proline ⇌ NADH + 2 H+ + 1-Pyrroline-5-carboxylate  (cytosol)
   Genes: cbi:CLJ_B3454 or fpla:A4U99_07255

21. Creatinine amidohydrolase (rxn01374_c), EC 3.5.2.10
   Creatinine + H2O ⇌ Creatine  (cytosol)
   Genes: crs:FQB35_12790 or cbi:CLJ_0028 or cbi:CLJ_B3714

22. Urea-1-carboxylate amidohydrolase (rxn00002_c), EC 3.5.1.54
   Allophanate + H2O + 3 H+ → 2 CO2 + 2 NH3  (cytosol)
   Genes: ndp:E2C04_14660

23. ARGDC (rxn35371_c), EC 4.1.1.19
   L-Arginine + H+ ⇌ CO2 + Agmatine  (cytosol)
   Genes: cbi:CLJ_B3383

24. AGMATINE-DEIMINASE-RXN (rxn30602_c), EC 3.5.3.12
   Agmatine + H2O → N-Carbamoylputrescine + NH3  (cytosol)
   Genes: cbi:CLJ_B0937

25. Atp:L-Arginine Nomega-Phosphotransferase (rxn00396_c), EC 2.7.3.3
   ATP + L-Arginine ⇌ Phosphoarginine + ADP + H+  (cytosol)
   Genes: nsa:Nitsa_0767

Genes: hdi:HDIA_0807, apra:G3A50_21160, cbi:CLJ_B2701, bun:Bun01g_24870, cbi:CLJ_B2137, paln:B0W48_16205, cbv:U729_2398, kpf:IX53_01195, bsan:CHH28_07110, vir:X953_07010, jpo:G7058_08700, cbi:CLJ_B1215, sbx:CA265_07995, cat:CA2559_12768, cbi:CLJ_B1694, cbi:CLJ_B0099, cbi:CLJ_B1982, cbi:CLJ_B1059, pho:PH0771, pbs:Plabr_3956, cbi:CLJ_B2623, cba:CLB_2328, ccha:ELD05_12230, cbi:CLJ_B2707, cbi:CLJ_B2691, egv:EGCR1_17760, toc:Toce_1679, cbb:CLD_2158, cbi:CLJ_B2705, vao:FA707_05395, bac:BamMC406_5161, btt:HD73_0482, loki:Lokiarch_40350, cbi:CLJ_B2277, nma:NMA1129, cbi:CLJ_B1237, cbi:CLJ_B0937, cbi:CLJ_B2823, lagg:B0E33_10030, bpj:B2904_orf2101, cbi:CLJ_B3454, fpla:A4U99_07255, ade:Adeh_1022, dsy:DSY1415, bsr:I33_2140, cbi:CLJ_B1148, cbi:CLJ_B2805, crs:FQB35_12790, cbi:CLJ_0028, cbi:CLJ_B3714, ndp:E2C04_14660, cbi:CLJ_B3383, nsa:Nitsa_0767